Ubiquinone Biosynthesis in Saccharomyces cerevisiae S288C
Subsystem of cerevisiaeMod3accoa (notblank/Sacaromises-B-and-C), a genome-scale metabolic model of Saccharomyces cerevisiae S288C. It holds 5 reactions.
The model file names no subsystems; reactions are grouped by the subsystem or pathway that their identifiers have in BiGG, VMH, KEGG or MetaCyc, so a group may be only a fragment of its pathway.

1. 3  4 hydroxyphenyl  lactate formation (34HPLFM), EC 1.1.1.222, 1.1.1.237
   3-(4-Hydroxyphenyl)pyruvate + H+ + NADH -> 3 4 Hydroxyphenyl lactate + NAD+  (mitochondria)

2. 4 hydroxycinnamate formation (T4HCINNMFM), EC 4.2.1.-
   3 4 Hydroxyphenyl lactate -> Trans 4 Hydroxycinnamate + H2O  (mitochondria)

3. P coumaroyl CoA formation (COUCOAFm), EC 6.2.1.12
   Trans 4 Hydroxycinnamate + ATP + CoA -> AMP + P coumaroyl CoA + Diphosphate  (mitochondria)

4. 4 hydroxybenzoyl CoA formation (4HBZCOAFm)
   CoA + P coumaroyl CoA + H2O + NAD+ -> 4 hydroxybenoyl CoA + Acetyl-CoA + H+ + NADH  (mitochondria)

5. 4 hydroxybenzoate formation (4HBZFm), EC 3.1.2.23
   4 hydroxybenoyl CoA + H2O -> 4-Hydroxybenzoate + CoA + H+  (mitochondria)